Fatty Acid Metabolism in Meiothermus silvanus DSM 9946
Subsystem of EMBL GEMs Meiothermus silvanus DSM 9946, a genome-scale metabolic model of Meiothermus silvanus DSM 9946. It holds 3 reactions.
The model file names no subsystems; reactions are grouped by the subsystem or pathway that their identifiers have in BiGG, VMH, KEGG or MetaCyc, so a group may be only a fragment of its pathway.

1. FAO10
   ATP + 9 CoA + 7 FAD + 8 H2O + 8 NAD+ + Octadecenoate (n-C18:1) → 9 Acetyl-CoA + AMP + 7 FADH2 + 8 H+ + 8 NADH + Diphosphate  (cytosol)

2. FAO11
   ATP + 8 CoA + 6 FAD + 7 H2O + Hexadecenoate (n-C16:1) + 7 NAD+ → 8 Acetyl-CoA + AMP + 6 FADH2 + 7 H+ + 7 NADH + Diphosphate  (cytosol)

3. Fatty acid oxidation (n-C16:0)
   ATP + 8 CoA + 7 FAD + 7 H2O + Hexadecanoate (n-C16:0) + 7 NAD+ → 8 Acetyl-CoA + AMP + 7 FADH2 + 7 H+ + 7 NADH + Diphosphate  (cytosol)